BR_RA_Cellulose (itsamit/BovineGut): Fatty acid elongation
Organism: an organism or community that the file does not name
12 reactions and 2 genes.
The model file names no subsystems; reactions are grouped by the subsystem or pathway that their identifiers have in BiGG, VMH, KEGG or MetaCyc, so a group may be only a fragment of its pathway.

1. (S)-3-Hydroxyhexadecanoyl-CoA:NAD+ oxidoreductase, EC 1.1.1.211, 1.1.1.35
   NAD + (S)-3-Hydroxyhexadecanoyl-CoA <=> NADH + 3-Oxopalmitoyl-CoA + H+  (c0ra)
   Genes: ((fig|6666666.1104744.peg.2092) and unknown gene) or fig|6666666.1104744.peg.2092

2. (S)-Hydroxydecanoyl-CoA hydro-lyase, EC 4.2.1.17, 4.2.1.74
   (S)-Hydroxydecanoyl-CoA <=> (2E)-Decenoyl-CoA + H2O  (c0ra)
   Genes: fig|6666666.1104744.peg.2088

3. (S)-3-Hydroxydodecanoyl-CoA hydro-lyase, EC 4.2.1.17, 4.2.1.74
   (S)-3-Hydroxydodecanoyl-CoA <=> (2E)-Dodecenoyl-CoA + H2O  (c0ra)
   Genes: fig|6666666.1104744.peg.2088

4. (S)-3-Hydroxytetradecanoyl-CoA:NAD+ oxidoreductase, EC 1.1.1.211, 1.1.1.35
   (S)-3-Hydroxytetradecanoyl-CoA + NAD <=> 3-Oxotetradecanoyl-CoA + NADH + H+  (c0ra)
   Genes: ((fig|6666666.1104744.peg.2092) and unknown gene) or fig|6666666.1104744.peg.2092

5. (S)-3-Hydroxyhexadecanoyl-CoA hydro-lyase, EC 4.2.1.17, 4.2.1.74
   (S)-3-Hydroxyhexadecanoyl-CoA <=> (2E)-Hexadecenoyl-CoA + H2O  (c0ra)
   Genes: fig|6666666.1104744.peg.2088

6. (S)-Hydroxydecanoyl-CoA:NAD+ oxidoreductase, EC 1.1.1.211, 1.1.1.35
   NAD + (S)-Hydroxydecanoyl-CoA <=> 3-Oxodecanoyl-CoA + NADH + H+  (c0ra)
   Genes: ((fig|6666666.1104744.peg.2092) and unknown gene) or fig|6666666.1104744.peg.2092

7. (S)-Hydroxyoctanoyl-CoA hydro-lyase, EC 4.2.1.17, 4.2.1.74
   (S)-Hydroxyoctanoyl-CoA <=> (2E)-Octenoyl-CoA + H2O  (c0ra)
   Genes: fig|6666666.1104744.peg.2088

8. (3S)-3-Hydroxyacyl-CoA:NAD+ oxidoreductase, EC 1.1.1.-, 1.1.1.211, 1.1.1.35
   (S)-3-Hydroxyacyl-CoA + NAD <=> 3-Oxoacyl-CoA + NADH + H+  (c0ra)
   Genes: fig|6666666.1104744.peg.2092

9. (S)-Hydroxyhexanoyl-CoA:NAD+ oxidoreductase, EC 1.1.1.211, 1.1.1.35
   (S)-Hydroxyhexanoyl-CoA + NAD <=> 3-Oxohexanoyl-CoA + NADH + H+  (c0ra)
   Genes: ((fig|6666666.1104744.peg.2092) and unknown gene) or fig|6666666.1104744.peg.2092

10. (S)-3-Hydroxydodecanoyl-CoA:NAD+ oxidoreductase, EC 1.1.1.211, 1.1.1.35
   NAD + (S)-3-Hydroxydodecanoyl-CoA <=> 3-Oxododecanoyl-CoA + NADH + H+  (c0ra)
   Genes: ((fig|6666666.1104744.peg.2092) and unknown gene) or fig|6666666.1104744.peg.2092

11. (S)-3-Hydroxytetradecanoyl-CoA hydro-lyase, EC 4.2.1.17, 4.2.1.74
   (S)-3-Hydroxytetradecanoyl-CoA <=> (2E)-Tetradecenoyl-CoA + H2O  (c0ra)
   Genes: fig|6666666.1104744.peg.2088

12. (S)-Hydroxyoctanoyl-CoA:NAD+ oxidoreductase, EC 1.1.1.211, 1.1.1.35
   NAD + (S)-Hydroxyoctanoyl-CoA <=> 3-Oxooctanoyl-CoA + NADH + H+  (c0ra)
   Genes: (unknown gene and (fig|6666666.1104744.peg.2092)) or fig|6666666.1104744.peg.2092